Pathway: Valine, leucine and isoleucine degradation - Brachybacterium sp. GU-2
KEGG pathway brac00280
Organism: Brachybacterium sp. GU-2 (Prokaryotes > Bacteria > Actinomycetota > Brachybacterium)
Derived from the reference map by orthology, which does not show that the pathway is active here.
Class: Metabolism > Amino acid metabolism

## Reactions
* 4-Methyl-2-oxopentanoate + Thiamin diphosphate => 3-Methyl-1-hydroxybutyl-ThPP. 4-Methyl-2-oxopentanoate + Thiamin diphosphate <=> 3-Methyl-1-hydroxybutyl-ThPP + CO2 (R07601, EC 1.2.4.4). Catalysed by 2-oxoisovalerate dehydrogenase E1 component subunit alpha: RBL05_11905; 2-oxoisovalerate dehydrogenase E1 component subunit beta: RBL05_11900.
* 3-Methyl-1-hydroxybutyl-ThPP + Enzyme N6-(lipoyl)lysine <=> [Dihydrolipoyllysine-residue (2-methylpropanoyl)transferase] S-(3-methylbutanoyl)dihydrolipoyllysine + Thiamin diphosphate (R07602, EC 1.2.4.4). Catalysed by 2-oxoisovalerate dehydrogenase E1 component subunit alpha: RBL05_11905; 2-oxoisovalerate dehydrogenase E1 component subunit beta: RBL05_11900.
* [Dihydrolipoyllysine-residue (2-methylpropanoyl)transferase] S-(3-methylbutanoyl)dihydrolipoyllysine => 3-Methylbutanoyl-CoA + Enzyme N6-(dihydrolipoyl)lysine. 3-Methylbutanoyl-CoA + Enzyme N6-(dihydrolipoyl)lysine <=> CoA + [Dihydrolipoyllysine-residue (2-methylpropanoyl)transferase] S-(3-methylbutanoyl)dihydrolipoyllysine (R04097, EC 2.3.1.168). Catalysed by 2-oxoisovalerate dehydrogenase E2 component (dihydrolipoyl transacylase): RBL05_11895.
* Enzyme N6-(dihydrolipoyl)lysine => Enzyme N6-(lipoyl)lysine. Enzyme N6-(dihydrolipoyl)lysine + NAD+ <=> Enzyme N6-(lipoyl)lysine + NADH + H+ (R07618, EC 1.8.1.4). Catalysed by dihydrolipoyl dehydrogenase: lpdA (RBL05_06710).
* Propanoyl-CoA => (S)-Methylmalonyl-CoA. ATP + Propanoyl-CoA + HCO3- <=> ADP + Orthophosphate + (S)-Methylmalonyl-CoA (R01859, EC 6.4.1.3). Catalysed by acetyl-CoA/propionyl-CoA/long-chain acyl-CoA carboxylase, biotin carboxylase, biotin carboxyl carrier protein: RBL05_09300; propionyl-CoA/long-chain acyl-CoA carboxylase carboxyl transferase subunit: RBL05_09280.
* 3-Methyl-2-oxobutanoic acid + Thiamin diphosphate => 2-Methyl-1-hydroxypropyl-ThPP. 3-Methyl-2-oxobutanoic acid + Thiamin diphosphate <=> 2-Methyl-1-hydroxypropyl-ThPP + CO2 (R07599, EC 1.2.4.4). Catalysed by 2-oxoisovalerate dehydrogenase E1 component subunit alpha: RBL05_11905; 2-oxoisovalerate dehydrogenase E1 component subunit beta: RBL05_11900.
* 2-Methyl-1-hydroxypropyl-ThPP + Enzyme N6-(lipoyl)lysine <=> [Dihydrolipoyllysine-residue (2-methylpropanoyl)transferase] S-(2-methylpropanoyl)dihydrolipoyllysine + Thiamin diphosphate (R07600, EC 1.2.4.4). Catalysed by 2-oxoisovalerate dehydrogenase E1 component subunit alpha: RBL05_11905; 2-oxoisovalerate dehydrogenase E1 component subunit beta: RBL05_11900.
* (S)-3-Methyl-2-oxopentanoic acid + Thiamin diphosphate => 2-Methyl-1-hydroxybutyl-ThPP. (S)-3-Methyl-2-oxopentanoic acid + Thiamin diphosphate <=> 2-Methyl-1-hydroxybutyl-ThPP + CO2 (R07603, EC 1.2.4.4). Catalysed by 2-oxoisovalerate dehydrogenase E1 component subunit alpha: RBL05_11905; 2-oxoisovalerate dehydrogenase E1 component subunit beta: RBL05_11900.
* Enzyme N6-(lipoyl)lysine + 2-Methyl-1-hydroxybutyl-ThPP => [Dihydrolipoyllysine-residue (2-methylpropanoyl)transferase] S-(2-methylbutanoyl)dihydrolipoyllysine + Thiamin diphosphate. 2-Methyl-1-hydroxybutyl-ThPP + Enzyme N6-(lipoyl)lysine <=> [Dihydrolipoyllysine-residue (2-methylpropanoyl)transferase] S-(2-methylbutanoyl)dihydrolipoyllysine + Thiamin diphosphate (R07604, EC 1.2.4.4). Catalysed by 2-oxoisovalerate dehydrogenase E1 component subunit alpha: RBL05_11905; 2-oxoisovalerate dehydrogenase E1 component subunit beta: RBL05_11900.
* [Dihydrolipoyllysine-residue (2-methylpropanoyl)transferase] S-(2-methylbutanoyl)dihydrolipoyllysine => (S)-2-Methylbutanoyl-CoA + Enzyme N6-(dihydrolipoyl)lysine. (S)-2-Methylbutanoyl-CoA + Enzyme N6-(dihydrolipoyl)lysine <=> CoA + [Dihydrolipoyllysine-residue (2-methylpropanoyl)transferase] S-(2-methylbutanoyl)dihydrolipoyllysine (R03174, EC 2.3.1.168). Catalysed by 2-oxoisovalerate dehydrogenase E2 component (dihydrolipoyl transacylase): RBL05_11895.
* Acetyl-CoA <=> Acetoacetyl-CoA. 2 Acetyl-CoA <=> CoA + Acetoacetyl-CoA (R00238, EC 2.3.1.9). Catalysed by acetyl-CoA C-acetyltransferase: RBL05_10455, RBL05_13945, RBL05_14475.
* [Dihydrolipoyllysine-residue (2-methylpropanoyl)transferase] S-(2-methylpropanoyl)dihydrolipoyllysine => 2-Methylpropanoyl-CoA + Enzyme N6-(dihydrolipoyl)lysine. 2-Methylpropanoyl-CoA + Enzyme N6-(dihydrolipoyl)lysine <=> CoA + [Dihydrolipoyllysine-residue (2-methylpropanoyl)transferase] S-(2-methylpropanoyl)dihydrolipoyllysine (R02662, EC 2.3.1.168). Catalysed by 2-oxoisovalerate dehydrogenase E2 component (dihydrolipoyl transacylase): RBL05_11895.
* (S)-3-Hydroxyisobutyrate <=> (S)-Methylmalonate semialdehyde. (S)-3-Hydroxyisobutyrate + NAD+ <=> (S)-Methylmalonate semialdehyde + NADH + H+ (R05066, EC 1.1.1.31). Catalysed by 3-hydroxyisobutyrate dehydrogenase: RBL05_15080.
* 2-Methyl-3-oxopropanoate => Propanoyl-CoA. 2-Methyl-3-oxopropanoate + CoA + NAD+ <=> Propanoyl-CoA + CO2 + NADH + H+ (R00922, EC 1.2.1.27). Catalysed by malonate-semialdehyde dehydrogenase (acetylating) / methylmalonate-semialdehyde dehydrogenase: RBL05_15120.
